Porphyrin and chlorophyll metabolism in Slackia heliotrinireducens (strain ATCC 29202 / DSM 20476 / NCTC 11029 / RHS 1)
Subsystem of Path2Models BMID000000140589, a genome-scale metabolic model of Slackia heliotrinireducens (strain ATCC 29202 / DSM 20476 / NCTC 11029 / RHS 1). It holds 47 reactions and 53 genes.
The model assigns no subsystems; reactions are grouped by the KEGG pathway of their KEGG reaction, so a group may be only a fragment of its pathway. Arrows are two-way because the pipeline did not curate directions.

1. protoheme ferro-lyase (protoporphyrin-forming), EC 4.99.1.1
   2 H(+) + heme b ⇌ Fe(2+) + Protoporphyrin  (intracellular)
   Genes: Shel_27010 or MetaCyc_GH2I_2701_MONOMER

2. Fe(II):oxygen oxidoreductase, EC 1.16.3.1
   4 H(+) + 4 Fe(2+) + dioxygen ⇌ 4 Fe(3+) + 2 H2O  (intracellular)
   Genes: Shel_01880

3. S-Adenosyl-L-methionine:uroporphyrin-III C-methyltransferase, EC 4.99.1.4
   H(+) + 2 H(+) + siroheme ⇌ Fe(2+) + sirohydrochlorin  (intracellular)
   Genes: Shel_11590

4. S-Adenosyl-L-methionine:uroporphyrin-III C-methyltransferase, EC 1.3.1.76, 2.1.1.107
   H(+) + NADH(2-) + sirohydrochlorin ⇌ NAD(+) + dihydrosirohydrochlorin  (intracellular)
   Genes: Shel_11590

5. S-adenosyl-L-methionine:uroporphyrin-III C-methyltransferase, EC 2.1.1.107
   H(+) + 2 S-adenosyl-L-homocysteine + dihydrosirohydrochlorin ⇌ 2 S-adenosyl-L-methionine + uroporphyrinogen III(8-)  (intracellular)
   Genes: Shel_11620

6. coproporphyrinogen-III:S-adenosyl-L-methionine oxidoreductase(decarboxylating), EC 1.3.99.22
   2 CO(2) + 2 5'-deoxyadenosine + protoporphyrinogen(2-) + 2 L-methionine zwitterion ⇌ 2 S-adenosyl-L-methionine + coproporphyrinogen III(4-)  (intracellular)
   Genes: Shel_10300 or MetaCyc_GH2I_1033_MONOMER or MetaCyc_GH2I_2782_MONOMER

7. S-adenosyl-L-methionine:cobalt-factor-II C20-methyltransferase, EC 2.1.1.151
   H(+) + S-adenosyl-L-homocysteine + cobalt-factor III ⇌ S-adenosyl-L-methionine + cobalt-sirohydrochlorin  (intracellular)
   Genes: Shel_24850

8. S-adenosyl-L-methionine:precorrin-4 C20-methyltransferase, EC 2.1.1.130
   H(+) + precorrin-3A(7-) + S-adenosyl-L-homocysteine ⇌ S-adenosyl-L-methionine + dihydrosirohydrochlorin  (intracellular)
   Genes: Shel_24850

9. S-Adenosyl-L-methionine:1-precorrin-6Y C5,15-methyltransferase (C-12-decarboxylating), EC 2.1.1.132
   2 H(+) + CO(2) + precorrin-8X(7-) + 2 S-adenosyl-L-homocysteine ⇌ 2 S-adenosyl-L-methionine + precorrin-6B  (intracellular)
   Genes: Shel_21190 or MetaCyc_GH2I_2120_MONOMER

10. S-adenosyl-L-methionine:precorrin-4 C11 methyltransferase, EC 2.1.1.133
   H(+) + precorrin-5(8-) + S-adenosyl-L-homocysteine ⇌ precorrin-4(8-) + S-adenosyl-L-methionine  (intracellular)
   Genes: MetaCyc_GH2I_2122_MONOMER

11. S-adenosyl-L-methionine:magnesium-protoporphyrin-IX O-methyltransferase, EC 2.1.1.11
   S-adenosyl-L-homocysteine + magnesium-protoporphyrin IX 13-monomethyl ester ⇌ S-adenosyl-L-methionine + Mg-protoporphyrin  (intracellular)

12. Magnesium-protoporphyrin IX chelatase, EC 6.6.1.1
   H2O + ATP + Mg(2+) + Protoporphyrin ⇌ 3 H(+) + ADP + phosphate + Mg-protoporphyrin  (intracellular)
   Genes: Shel_13860 or MetaCyc_GH2I_9_MONOMER or MetaCyc_GH2I_1387_MONOMER or MetaCyc_GH2I_1388_MONOMER

13. precorrin-6Y:NADP+ oxidoreductase, EC 1.3.1.54
   H(+) + H(+) + precorrin-6A + NADPH ⇌ NADP(+) + precorrin-6B  (intracellular)
   Genes: Shel_21200

14. L-glutamate-semialdehyde: NADP+ oxidoreductase(L-glutamyl-tRNA(Glu)-forming), EC 1.2.1.70
   H(+) + NADPH + L-glutamyl-tRNA(Glu) ⇌ (S)-4-amino-5-oxopentanoic acid zwitterion + NADP(+) + tRNA(Glu)  (intracellular)
   Genes: Shel_11600 or MetaCyc_GH2I_1163_MONOMER

15. (S)-4-Amino-5-oxopentanoate 4,5-aminomutase, EC 5.4.3.8
   5-aminolevulinate ⇌ (S)-4-amino-5-oxopentanoic acid zwitterion  (intracellular)
   Genes: Shel_11660 or MetaCyc_GH2I_1169_MONOMER

16. R05812, EC 1.3.1.54
   H(+) + cobalt-precorrin-6A + NADPH ⇌ NADP(+) + cobalt-dihydro-precorrin 6  (intracellular)
   Genes: Shel_21200

17. magnesium-protoporphyrin-IX 13-monomethyl ester,NADPH:oxygen oxidoreductase (hydroxylating), EC 1.14.13.81
   H2O + NADP(+) + 131-hydroxy-magnesium-protoporphyrin IX 13-monomethyl ester ⇌ H(+) + dioxygen + NADPH + magnesium-protoporphyrin IX 13-monomethyl ester  (intracellular)

18. Coproporphyrinogen:oxygen oxidoreductase(decarboxylating), EC 1.3.3.3
   2 H(+) + dioxygen + coproporphyrinogen III(4-) ⇌ 2 CO(2) + 2 H2O + protoporphyrinogen(2-)  (intracellular)
   Genes: Shel_10300 or MetaCyc_GH2I_2782_MONOMER

19. Uroporphyrinogen-III carboxy-lyase, EC 4.1.1.37
   4 H(+) + uroporphyrinogen III(8-) ⇌ 4 CO(2) + coproporphyrinogen III(4-)  (intracellular)
   Genes: Shel_01860 or Shel_19550 or Shel_25860 or MetaCyc_GH2I_187_MONOMER or MetaCyc_GH2I_1833_MONOMER or MetaCyc_GH2I_1956_MONOMER or MetaCyc_GH2I_1957_MONOMER or MetaCyc_GH2I_2586_MONOMER

20. Uroporphyrinogen I carboxy-lyase, EC 4.1.1.37
   4 H(+) + uroporphyrinogen I ⇌ 4 CO(2) + coproporphyrinogen I  (intracellular)
   Genes: Shel_01860 or Shel_19550 or Shel_25860 or MetaCyc_GH2I_187_MONOMER or MetaCyc_GH2I_1833_MONOMER or MetaCyc_GH2I_1956_MONOMER or MetaCyc_GH2I_1957_MONOMER or MetaCyc_GH2I_2586_MONOMER

21. L-threonine-O-3-phosphate carboxy-lyase, EC 4.1.1.81
   H(+) + O-phosphonato-L-threonine(2-) ⇌ CO(2) + (R)-1-ammoniopropan-2-yl phosphate(1-)  (intracellular)
   Genes: Shel_21150

22. adenosylcobyric acid:(R)-1-aminopropan-2-yl phosphate ligase, EC 6.3.1.10
   H(+) + ADP + adenosylcobinamide phosphate(1-) + phosphate ⇌ (R)-1-ammoniopropan-2-yl phosphate(1-) + ATP + adenosylcobyrate  (intracellular)
   Genes: Shel_21170 or MetaCyc_GH2I_2118_MONOMER

23. R05225, EC 6.3.5.10
   4 H(+) + 4 ADP + adenosylcobyrate + 4 L-glutamate + 4 phosphate ⇌ adenosylcob(III)yrinate a,c-diamide + 4 H2O + 4 ATP + 4 L-glutamine zwitterion  (intracellular)
   Genes: Shel_21140 or MetaCyc_GH2I_2115_MONOMER

24. R05224, EC 6.3.5.9
   2 H2O + 2 ATP + 2 L-glutamine zwitterion + hydrogenobyrinate ⇌ 2 H(+) + 2 ADP + 2 L-glutamate + 2 phosphate + hydrogenobyrinate a,c-diamide  (intracellular)
   Genes: Shel_21180 or MetaCyc_GH2I_2119_MONOMER

25. L-glutamate:tRNA(Glu) ligase (AMP-forming), EC 6.1.1.17, 6.1.1.24
   ATP + L-glutamate + tRNA(Glu) ⇌ diphosphate(3-) + AMP + L-glutamyl-tRNA(Glu)  (intracellular)
   Genes: Shel_09840 or Shel_13470 or MetaCyc_GH2I_986_MONOMER

26. R05222, EC 2.7.7.62
   H(+) + GTP + adenosylcobinamide phosphate(1-) ⇌ diphosphate(3-) + adenosylcobinamide-GDP  (intracellular)
   Genes: Shel_21110 or MetaCyc_GH2I_2110_MONOMER or MetaCyc_GH2I_2112_MONOMER

27. R05223, EC 2.7.8.26
   H(+) + GMP(3-) + adenosylcobalamin ⇌ adenosylcobinamide-GDP + alpha-ribazole  (intracellular)
   Genes: Shel_21100 or MetaCyc_GH2I_2111_MONOMER

28. R04594, EC 3.1.3.73
   alpha-ribazole + phosphate ⇌ alpha-ribazole 5'-phosphate(2-) + H2O  (intracellular)

29. Nicotinate-nucleotide:dimethylbenzimidazole phospho-D-ribosyltransferase, EC 2.4.2.21
   H(+) + alpha-ribazole 5'-phosphate(2-) + nicotinate ⇌ 5,6-dimethylbenzimidazole + nicotinate beta-D-ribonucleotide  (intracellular)
   Genes: Shel_21120 or MetaCyc_GH2I_2113_MONOMER

30. cobyrinate:L-glutamine amido-ligase (ADP-forming), EC 6.3.5.11
   2 H(+) + 2 ADP + 2 L-glutamate + 2 phosphate + cob(II)yrinic acid a,c diamide(4-) ⇌ cob(II)yrinate(6-) + 2 H2O + 2 ATP + 2 L-glutamine zwitterion  (intracellular)
   Genes: Shel_21180

31. R05814, EC 5.4.1.2
   cob(II)yrinate(6-) ⇌ cobalt-precorrin-8X  (intracellular)
   Genes: Shel_21130

32. hydrogenobyrinic-acid-a,c-diamide:cobalt cobalt-ligase (ADP-forming), EC 6.6.1.2
   H2O + ATP + Co(2+) + hydrogenobyrinate a,c-diamide ⇌ 3 H(+) + ADP + phosphate + cob(II)yrinic acid a,c diamide(4-)  (intracellular)

33. adenosylcobyric acid:(R)-1-aminopropan-2-ol ligase (ADP-forming), EC 6.3.1.10
   H(+) + adenosylcobinamide + ADP + phosphate ⇌ (2R)-2-hydroxypropylammonium + ATP + adenosylcobyrate  (intracellular)
   Genes: Shel_21170

34. adenosylcobinamide amidohydrolase, EC 3.5.1.90
   H2O + adenosylcobinamide ⇌ (2R)-2-hydroxypropylammonium + adenosylcobyrate  (intracellular)
   Genes: Shel_21170

35. protoporphyrinogen-IX:oxygen oxidoreductase, EC 1.3.3.4
   3 hydrogen peroxide + Protoporphyrin ⇌ protoporphyrinogen(2-) + 3 dioxygen  (intracellular)
   Genes: MetaCyc_GH2I_701_MONOMER

36. magnesium-protoporphyrin-IX 13-monomethyl ester,NADPH:oxygen oxidoreductase (hydroxylating), EC 1.14.13.81
   2 H2O + NADP(+) + 131-oxo-magnesium-protoporphyrin IX 13-monomethyl ester ⇌ H(+) + dioxygen + NADPH + 131-hydroxy-magnesium-protoporphyrin IX 13-monomethyl ester  (intracellular)

37. magnesium-protoporphyrin-IX 13-monomethyl ester,NADPH:oxygen oxidoreductase (hydroxylating), EC 1.14.13.81
   2 H2O + NADP(+) + divinyl protochlorophyllide a ⇌ H(+) + dioxygen + NADPH + 131-oxo-magnesium-protoporphyrin IX 13-monomethyl ester  (intracellular)

38. Chlorophyllide-a:NADP+ 7,8-oxidoreductase, EC 1.3.1.33
   H(+) + NADPH + monovinyl protochlorophyllide a ⇌ NADP(+) + chlorophyllide a  (intracellular)

39. ATP-dependent ferredoxin:protochlorophyllide-a 7,8-oxidoreductase, EC 1.3.7.7
   reduced ferredoxin + 2 ATP + chlorophyllide a ⇌ oxidized ferredoxin + 2 ADP + 2 phosphate + monovinyl protochlorophyllide a  (intracellular)

40. chlorophyllide-a:NADP+ oxidoreductase, EC 1.3.1.33, 1.3.1.75
   H(+) + NADPH + divinyl protochlorophyllide a ⇌ NADP(+) + monovinyl protochlorophyllide a  (intracellular)

41. sirohydrochlorin cobalt-lyase, EC 4.99.1.3
   H(+) + cobalt-sirohydrochlorin ⇌ Co(2+) + sirohydrochlorin  (intracellular)
   Genes: Shel_24820

42. Hydroxymethylbilane hydro-lyase(cyclizing), EC 4.2.1.75
   H2O + uroporphyrinogen III(8-) ⇌ preuroporphyrinogen(8-)  (intracellular)
   Genes: Shel_11620

43. porphobilinogen:(4-[2-carboxyethyl]-3-[carboxymethyl]pyrrol-2-yl)methyltransferase (hydrolysing), EC 2.5.1.61, 4.2.1.24, 4.3.1.8
   H2O + 4 porphobilinogen(1-) ⇌ 4 NH4(+) + preuroporphyrinogen(8-)  (intracellular)
   Genes: Shel_11610

44. 5-aminolevulinate hydro-lyase (adding 5-aminolevulinate and cyclizing; porphobilinogen-forming), EC 4.2.1.24
   H(+) + 2 H2O + porphobilinogen(1-) ⇌ 2 5-aminolevulinate  (intracellular)
   Genes: Shel_11640 or MetaCyc_GH2I_1167_MONOMER

45. Precorrin 8X 11,12-methylmutase, EC 5.4.1.2
   H(+) + precorrin-8X(7-) ⇌ hydrogenobyrinate  (intracellular)
   Genes: Shel_21130 or MetaCyc_GH2I_2114_MONOMER

46. R05221, EC 2.7.1.156
   H(+) + ADP + adenosylcobinamide phosphate(1-) ⇌ ATP + adenosylcobinamide  (intracellular)
   Genes: Shel_21110 or MetaCyc_GH2I_2110_MONOMER or MetaCyc_GH2I_2112_MONOMER

47. R06558, EC 2.7.1.156
   H(+) + GTP + adenosylcobinamide ⇌ H(+) + GDP(2-) + adenosylcobinamide phosphate(1-)  (intracellular)
   Genes: Shel_21110